akk_GCF_018847135.1 (Zhangjyfree/fast-mic-manuscript): D-fructuronate degradation
Organism: an organism or community that the file does not name
3 reactions and 4 genes.

- NAD + D-Mannonate ⇌ H+ + NADH + D-Fructuronate in the cytosol. D-Mannonate:NAD+ 5-oxidoreductase (EC 1.1.1.57), encoded by NZ_CP072025_1_84. KEGG R02454; MetaNetX MNXR101389.
- D-Mannonate → H2O + 2-keto-3-deoxygluconate in the cytosol. D-mannonate hydro-lyase (EC 4.2.1.8), encoded by NZ_CP072025_1_2109. MetaNetX MNXR101679.
- (2R)-2-hydroxy-4-oxopentanedioate ⇌ Pyruvate + Glyoxalate in the cytosol. D-4-Hydroxy-2-oxoglutarate glyoxylate-lyase (EC 4.1.1.112), encoded by NZ_CP072025_1_2114 or NZ_CP072025_1_237.

Genes: NZ_CP072025_1_84, NZ_CP072025_1_2109, NZ_CP072025_1_2114, NZ_CP072025_1_237